menaquinol-6 biosynthesis in an organism or community that the file does not name
Subsystem of GCA_003697165.2 (dienerlab/2026_strain_course), a genome-scale metabolic model of an organism or community that the file does not name. It holds 3 reactions and 1 gene.

- S-Adenosyl-L-methionine + Demethylphylloquinone => H+ + S-Adenosyl-homocysteine + Vitamin K1 in the cytosol. rxn04674 (EC 2.1.1.163), encoded by CP033092_2_4447.
- S-Adenosyl-L-methionine + 2-Demethylmenaquinol 8 => H+ + S-Adenosyl-homocysteine + Menaquinol 8 in the cytosol. S-adenosylmethione:2-demthylmenaquinole methyltransferase (menaquinone 8) (EC 2.1.1.163), encoded by CP033092_2_4447.
- S-Adenosyl-L-methionine + 2-[(2E,6E,10E,14E,18E)-3,7,11,15,19,23-hexamethyltetracosa-2,6,10,14,18,22-hexaen-1-yl]naphthalene-1,4-diol => H+ + S-Adenosyl-homocysteine + Menaquinol6 in the cytosol. RXN-9220 (EC 2.1.1.163), encoded by CP033092_2_4447.